Paracoccus_lumpedNitrification_completeMedia (Riemer1818/cattlelyst_models_2021): Fatty acid biosynthesis
Organism: Paracoccus denitrificans
22 reactions and 17 genes.
The model file names no subsystems; reactions are grouped by the subsystem or pathway that their identifiers have in BiGG, VMH, KEGG or MetaCyc, so a group may be only a fragment of its pathway.

1. Dodecanoyl acyl carrier protein malonyl CoA C acyltransferasedecarboxylating oxoacyl and enoyl reducing, EC 1.3.1.9, 2.3.1.86
   NADH + 2 H+ + (2E)-Dodecenoyl-[acp] => NAD + Dodecanoyl-ACP  (cytosol_0)
   Genes: fig|266.10.peg.813 or fig|266.10.peg.3950

2. dodecanoyl acyl carrier protein malonyl acyl carrier protein C acyltransferase decarboxylating, EC 2.3.1.179, 2.3.1.180, 2.3.1.41
   Dodecanoyl-ACP + Malonyl-acyl-carrierprotein- => CO2 + 3-oxotetradecanoyl-acp + ACP  (cytosol_0)
   Genes: (fig|266.10.peg.1486 and fig|266.10.peg.3747) or fig|266.10.peg.3951 or fig|266.10.peg.1058

3. Acyl carrier protein acetyltransferase
   CoA + H+ + hexadecanoyl-acp <=> Palmitoyl-CoA + ACP  (cytosol_0)
   Genes: fig|266.10.peg.1579

4. Malonyl CoA acyl carrier protein S malonyltransferase, EC 2.3.1.39, 2.3.1.85, 2.3.1.86
   H+ + Malonyl-CoA + ACP <=> CoA + Malonyl-acyl-carrierprotein-  (cytosol_0)
   Genes: fig|266.10.peg.1579

5. butyryl acyl carrier protein malonyl acyl carrier protein C acyltransferase decarboxylating, EC 2.3.1.179, 2.3.1.180, 2.3.1.41
   Butyryl-ACP + Malonyl-acyl-carrierprotein- => CO2 + 3-Oxohexanoyl-[acp] + ACP  (cytosol_0)
   Genes: (fig|266.10.peg.3747 and fig|266.10.peg.1486) or fig|266.10.peg.3951 or fig|266.10.peg.1058

6. fatty-acyl-ACP hydrolase, EC 3.1.2.-, 3.1.2.14
   H2O + Octanoyl-ACP <=> H+ + octanoate + ACP  (cytosol_0)
   Genes: fig|266.10.peg.2615

7. acetyl-CoA:[acyl-carrier-protein] S-acetyltransferase, EC 2.3.1.179, 2.3.1.180, 2.3.1.38
   Acetyl-CoA + ACP <=> CoA + Acetyl-ACP  (cytosol_0)
   Genes: fig|266.10.peg.1486 and fig|266.10.peg.3747

8. Acyl acyl carrier protein malonyl acyl carrier protein C acyltransferase decarboxylating, EC 2.3.1.179, 2.3.1.180, 2.3.1.41
   Malonyl-acyl-carrierprotein- + Acetyl-ACP => CO2 + Acetoacetyl-ACP + ACP  (cytosol_0)
   Genes: (fig|266.10.peg.3747 and fig|266.10.peg.1486) or fig|266.10.peg.3951 or fig|266.10.peg.1058

9. fatty-acyl-ACP hydrolase, EC 3.1.2.-, 3.1.2.14
   H2O + Decanoyl-ACP <=> H+ + Decanoate + ACP  (cytosol_0)
   Genes: fig|266.10.peg.2615

10. hexanoyl acyl carrier protein malonyl acyl carrier protein C acyltransferase decarboxylating, EC 2.3.1.179, 2.3.1.180, 2.3.1.41
   H+ + Hexanoyl-ACP + Malonyl-acyl-carrierprotein- => CO2 + 3-oxooctanoyl-acp + ACP  (cytosol_0)
   Genes: (fig|266.10.peg.3747 and fig|266.10.peg.1486) or fig|266.10.peg.3951 or fig|266.10.peg.1058

11. Decanoyl acyl carrier protein malonyl acyl carrier protein C acyltransferase decarboxylating, EC 2.3.1.179, 2.3.1.180, 2.3.1.41
   Decanoyl-ACP + Malonyl-acyl-carrierprotein- => CO2 + 3-oxododecanoyl-acp + ACP  (cytosol_0)
   Genes: (fig|266.10.peg.3747 and fig|266.10.peg.1486) or fig|266.10.peg.3951 or fig|266.10.peg.1058

12. Tetradecanoyl acyl carrier protein malonyl acyl carrier protein C acyltransferase decarboxylating, EC 2.3.1.179, 2.3.1.180, 2.3.1.41
   Myristoyl-ACP + Malonyl-acyl-carrierprotein- => CO2 + 3-oxohexadecanoyl-acp + ACP  (cytosol_0)
   Genes: (fig|266.10.peg.1486 and fig|266.10.peg.3747) or fig|266.10.peg.3951 or fig|266.10.peg.1058

13. Octanoyl acyl carrier protein malonyl acyl carrier protein C acyltransferase decarboxylating, EC 2.3.1.179, 2.3.1.180, 2.3.1.41
   Octanoyl-ACP + Malonyl-acyl-carrierprotein- => CO2 + 3-oxodecanoyl-acp + ACP  (cytosol_0)
   Genes: (fig|266.10.peg.3747 and fig|266.10.peg.1486) or fig|266.10.peg.3951 or fig|266.10.peg.1058

14. Decanoyl acyl carrier protein malonyl CoA C acyltransferasedecarboxylating oxoacyl and enoyl reducing, EC 1.3.1.9, 2.3.1.86
   NADH + 2 H+ + (2E)-Decenoyl-[acp] => NAD + Decanoyl-ACP  (cytosol_0)
   Genes: fig|266.10.peg.3950 or fig|266.10.peg.813

15. Butyryl acyl carrier protein malonyl CoA C acyltransferasedecarboxylating oxoacyl and enoyl reducing, EC 1.3.1.9, 2.3.1.86
   NADH + 2 H+ + But-2-enoyl-[acyl-carrier protein] => NAD + Butyryl-ACP  (cytosol_0)
   Genes: fig|266.10.peg.3950 or fig|266.10.peg.813

16. rxn07579, EC 1.3.1.-, 1.3.1.9
   NADH + H+ + (2E)-Octadecenoyl-[acp] <=> NAD + Stearoyl-[acyl-carrier protein]  (cytosol_0)
   Genes: fig|266.10.peg.3950 or fig|266.10.peg.813

17. Octanoyl acyl carrier protein malonyl CoA C acyltransferasedecarboxylating oxoacyl and enoyl reducing, EC 1.3.1.9, 2.3.1.86
   NADH + H+ + (2E)-Octenoyl-[acp] => NAD + Octanoyl-ACP  (cytosol_0)
   Genes: fig|266.10.peg.3950 or fig|266.10.peg.813

18. Palmitate:CoA ligase (AMP-forming), EC 6.2.1.3
   ATP + CoA + Palmitate => PPi + AMP + H+ + Palmitoyl-CoA  (cytosol_0)
   Genes: fig|266.10.peg.3240 or fig|266.10.peg.4628 or fig|266.10.peg.3144 or fig|266.10.peg.4075 or fig|266.10.peg.4579 or fig|266.10.peg.4012 or fig|266.10.peg.4696 or fig|266.10.peg.2644 or fig|266.10.peg.2720

19. Hexadecanoyl acyl carrier protein malonyl CoA C acyltransferasedecarboxylating oxoacyl and enoyl reducing, EC 1.3.1.9, 2.3.1.86
   NADH + H+ + (2E)-Hexadecenoyl-[acp] => NAD + hexadecanoyl-acp  (cytosol_0)
   Genes: fig|266.10.peg.813 or fig|266.10.peg.3950

20. Tetradecanoyl acyl carrier protein malonyl CoA C acyltransferasedecarboxylating oxoacyl and enoyl reducing, EC 1.3.1.9, 2.3.1.86
   NAD + Myristoyl-ACP <=> NADH + 2 H+ + (2E)-Tetradecenoyl-[acp]  (cytosol_0)
   Genes: fig|266.10.peg.813 or fig|266.10.peg.3950

21. (3R)-3-Hydroxypalmitoyl-[acyl-carrier-protein] hydro-lyase, EC 2.3.1.85, 2.3.1.86, 4.2.1.59
   (2E)-Tetradecenoyl-[acp] + H2O => HMA  (cytosol_0)
   Genes: unknown gene

22. Hexanoyl acyl carrier protein malonyl CoA C acyltransferasedecarboxylating oxoacyl and enoyl reducing, EC 1.3.1.9, 2.3.1.86
   NADH + H+ + (2E)-Hexenoyl-[acp] => NAD + Hexanoyl-ACP  (cytosol_0)
   Genes: fig|266.10.peg.3950 or fig|266.10.peg.813

Genes: fig|266.10.peg.3747, fig|266.10.peg.1486, fig|266.10.peg.3951, fig|266.10.peg.1058, fig|266.10.peg.813, fig|266.10.peg.3950, fig|266.10.peg.1579, fig|266.10.peg.2615, fig|266.10.peg.3240, fig|266.10.peg.4628, fig|266.10.peg.3144, fig|266.10.peg.4075, fig|266.10.peg.4579, fig|266.10.peg.4012, fig|266.10.peg.4696, fig|266.10.peg.2644, fig|266.10.peg.2720